One subsystem of Enterococcus faecalis ATCC 29212 (maitevs/proyecto_redes), a genome-scale metabolic model of Enterococcus faecalis ATCC 29212: 3 reactions and 3 genes.
The model file names no subsystems; reactions are grouped by the subsystem or pathway that their identifiers have in BiGG, VMH, KEGG or MetaCyc, so a group may be only a fragment of its pathway.

1. 2-Isopentenyl-diphosphate:ATP delta2-isopentenyltransferase
   ATP-energy + Dimethylallyl diphosphate ⇌ Diphosphate + Isopentenyladenosine-5-triphosphate + H+  (cytosol)
   Genes: BQ6123_RS13770 or WP_010713671.1

2. O-Acetyl-L-serine acetate-lyase (adding N6-substituted adenine)
   O-Acetylserine + Trans-zeatin ⇌ Acetate + H+ + Lupinate  (cytosol)
   Genes: WP_002363948.1

3. 2-Isopentenyl-diphosphate:ADP delta2-isopentenyltransferase
   ADP + Dimethylallyl diphosphate ⇌ Diphosphate + Isopentenyladenosine-5-diphosphate  (cytosol)
   Genes: WP_010713671.1 or BQ6123_RS13770

Genes: BQ6123_RS13770, WP_010713671.1, WP_002363948.1

Subsystem: Zeatin biosynthesis